AGORA2 Salmonella enterica subsp enterica serovar Muenchen str 2009K 0951: Purine synthesis
Organism: Salmonella enterica subsp enterica serovar Muenchen str 2009K 0951
13 reactions and 15 genes.

1. adenylsuccinate lyase, EC 4.3.2.2
   N6-(1,2-Dicarboxyethyl)-AMP ⇌ AMP + Fumarate  (cytosol)
   Genes: (L097_RS23925 or WP_000423763.1) or (WP_000423763.1 or L097_RS23925)

2. adenylosuccinate lyase, EC 4.3.2.2
   (S)-2-[5-Amino-1-(5-phospho-D-ribosyl)imidazole-4-carboxamido]succinate ⇌ 5-Amino-1-(5-Phospho-D-ribosyl)imidazole-4-carboxamide + Fumarate  (cytosol)
   Genes: (L097_RS23925 or WP_000423763.1) or (L097_RS23925 or WP_000423763.1)

3. Phosphoribosylaminoimidazolecarboxamide Formyltransferase, EC 2.1.2.3
   10-Formyltetrahydrofolate + 5-Amino-1-(5-Phospho-D-ribosyl)imidazole-4-carboxamide ⇌ 5-Formamido-1-(5-phospho-D-ribosyl)imidazole-4-carboxamide + 5,6,7,8-Tetrahydrofolate  (cytosol)
   Genes: 1328333.3.1688_12.peg

4. IMP Cyclohydrolase, EC 2.1.2.3, 3.5.4.10
   H2O + IMP ⇌ 5-Formamido-1-(5-phospho-D-ribosyl)imidazole-4-carboxamide  (cytosol)
   Genes: 1328333.3.1688_12.peg

5. Glutamine Phosphoribosyldiphosphate Amidotransferase, EC 2.4.2.14
   L-glutamine + H2O + 5-Phospho-alpha-D-ribose 1-diphosphate → L-glutamate + Diphosphate + 5-Phospho-beta-D-ribosylamine  (cytosol)
   Genes: 1328333.3.4083.peg

6. phosphoribosylglycinamide synthetase, EC 6.3.4.13
   ATP + Glycine + 5-Phospho-beta-D-ribosylamine → ADP + N1-(5-Phospho-D-ribosyl)glycinamide + H+ + phosphate  (cytosol)
   Genes: 1328333.3.1687.peg

7. phosphoribosylglycinamide formyltransferase, irreversible, EC 2.1.2.2
   10-Formyltetrahydrofolate + N1-(5-Phospho-D-ribosyl)glycinamide → N2-Formyl-N1-(5-phospho-D-ribosyl)glycinamide + H+ + 5,6,7,8-Tetrahydrofolate  (cytosol)
   Genes: 1328333.3.2934_4.peg or 1328333.3.3906_3.peg

8. Phosphoribosylformylglycinamidine Synthase, EC 6.3.5.3
   ATP + N2-Formyl-N1-(5-phospho-D-ribosyl)glycinamide + L-glutamine + H2O → ADP + 2-(Formamido)-N1-(5-phospho-D-ribosyl)acetamidine + L-glutamate + H+ + phosphate  (cytosol)
   Genes: 1328333.3.423_5_6.peg or 1328333.3.423_5_6.peg

9. phosphoribosylaminoimidazole synthase, EC 6.3.3.1
   ATP + 2-(Formamido)-N1-(5-phospho-D-ribosyl)acetamidine → ADP + 5-amino-1-(5-phospho-D-ribosyl)imidazole + 2 H+ + phosphate  (cytosol)
   Genes: 1328333.3.3907_8.peg or 1328333.3.3908_8.peg

10. Phosphoribosylaminoimidazole carboxylase, EC 4.1.1.21
   5-amino-1-(5-phospho-D-ribosyl)imidazole + ATP + Bicarbonate → 5-amino-1-(5-phospho-D-ribosyl)imidazole-4-carboxylate + ADP + H+ + phosphate  (cytosol)
   Genes: 1328333.3.3203_9.peg

11. phosphoribosylaminoimidazolesuccinocarboxamide synthase, EC 6.3.2.6
   5-amino-1-(5-phospho-D-ribosyl)imidazole-4-carboxylate + L-aspartate + ATP → (S)-2-[5-Amino-1-(5-phospho-D-ribosyl)imidazole-4-carboxamido]succinate + ADP + H+ + phosphate  (cytosol)
   Genes: 1328333.3.3923_10.peg

12. GAR transformylase-T, EC 2.1.2.-
   ATP + Formate + N1-(5-Phospho-D-ribosyl)glycinamide → ADP + N2-Formyl-N1-(5-phospho-D-ribosyl)glycinamide + H+ + phosphate  (cytosol)
   Genes: L097_RS14300 or WP_021294107.1

13. Insosine Kinase, EC 2.7.1.73
   ATP + Inosine → ADP + H+ + IMP  (cytosol)
   Genes: L097_RS09800